One subsystem of Path2Models BMID000000141285, a genome-scale metabolic model of Escherichia coli O9:H4 (strain HS): 1 reaction and 2 genes.
The model assigns no subsystems; reactions are grouped by the KEGG pathway of their KEGG reaction, so a group may be only a fragment of its pathway. Arrows are two-way because the pipeline did not curate directions.

- 2 H(+) + NADH(2-) + flavin mononucleotide ⇌ FMNH2 + NAD(+) in the intracellular. FMNH2:NAD+ oxidoreductase (EC 1.5.1.-, 1.5.1.29, 1.5.1.39, 1.5.1.41, 1.5.1.42), encoded by EcHS_A4066 or EcHS_A1046.

Subsystem: Biosynthesis of type II polyketide products